Lysine metabolism in an organism or community that the file does not name
Subsystem of SRR9275297.asm1 (Gibbons-Lab/2021_microbiome_course_data), a genome-scale metabolic model of an organism or community that the file does not name. It holds 3 reactions and 4 genes.
The model file names no subsystems; reactions are grouped by the subsystem or pathway that their identifiers have in BiGG, VMH, KEGG or MetaCyc, so a group may be only a fragment of its pathway.

1. L-aminoadipate-semialdehyde dehydrogenase (NADH) (AASAD3), EC 1.2.1.31
   L 2 Aminoadipate 6 semialdehyde + H2O + NAD+ -> L 2 Aminoadipate + 2 H+ + NADH  (cytosol)

2. 2 aminoadipate transaminase (AATA), EC 2.6.1.39
   2 Oxoadipate + L-Glutamate <-> L 2 Aminoadipate + 2-Oxoglutarate  (cytosol)
   Genes: k141_14_120 or k141_21_10 or k141_31_107

3. Glutaryl-CoA synthetase (GLCOAS), EC 6.2.1.6
   ATP + CoA + Glutarate -> ADP + Glutaryl-CoA mitochondria + Phosphate  (cytosol)
   Genes: k141_47_13

Genes: k141_14_120, k141_21_10, k141_31_107, k141_47_13